# De Novo Triacylglycerol Biosynthesis TG(20:0/19:0/i-16:0) (SMP0033769, PW034671)

Organism: Homo sapiens
Category: Metabolite Pathway / Metabolic

## Steps
1. NADH + Dihydroxyacetone phosphate + Hydrogen Ion => NAD + Glycerol 3-phosphate; enzyme: Glycerol-3-phosphate dehydrogenase [NAD(+)], cytoplasmic (GPD1)
2. Eicosanoyl-CoA + Glycerol 3-phosphate => Coenzyme A + LPA(20:0/0:0); enzyme: Glycerol-3-phosphate acyltransferase 1, mitochondrial (GPAM)
3. LPA(20:0/0:0) + Nonadecanoyl-CoA => Coenzyme A + PA(20:0/19:0); enzyme: 1-acyl-sn-glycerol-3-phosphate acyltransferase alpha (AGPAT1)
4. Water + PA(20:0/19:0) => DG(20:0/19:0/0:0) + Phosphate; enzyme: Phosphatidate phosphatase LPIN1 (LPIN1)
5. DG(20:0/19:0/0:0) + Isohexadecanoyl-CoA => Coenzyme A + TG(20:0/19:0/i-16:0); enzyme: Diacylglycerol O-acyltransferase 1 (DGAT1)

## Linked pathways
Glycolysis via Dihydroxyacetone phosphate

## Proteins
Glycerol-3-phosphate acyltransferase 1, mitochondrial (GPAM, Q9HCL2); Glycerol-3-phosphate dehydrogenase [NAD(+)], cytoplasmic (GPD1, P21695); 1-acyl-sn-glycerol-3-phosphate acyltransferase alpha (AGPAT1, Q99943); Diacylglycerol O-acyltransferase 1 (DGAT1, O75907); Phosphatidate phosphatase LPIN1 (LPIN1, Q14693)

## Metabolites
Coenzyme A; DG(20:0/19:0/0:0); Dihydroxyacetone phosphate; Eicosanoyl-CoA; Glycerol 3-phosphate; Hydrogen Ion; Isohexadecanoyl-CoA; LPA(20:0/0:0); NAD; NADH; Nonadecanoyl-CoA; PA(20:0/19:0); Phosphate; TG(20:0/19:0/i-16:0); Water

## Description
A triglyceride (TG, triacylglycerol, TAG, or triacylglyceride) is an ester derived from glycerol and three fatty acids. Triglycerides are the main constituents of body fat in humans and other animals, as well as vegetable fat. They are also present in the blood to enable the bidirectional transference of adipose fat and blood glucose from the liver, and are a major component of human skin oils. (Wikipedia) De novo biosynthesis of triglycerides is also known as the phosphatidic acid pathway, and it is mainly associated with the liver and adipose tissue. All membrane-localized enzymes are coloured dark green in the image. First, dihydroxyacetone phosphate (or glycerone phosphate) from glycolysis is used by the cytosolic enzyme glycerol-3-phosphate dehydrogenase [NAD(+)] to synthesize sn-glycerol 3-phosphate. Second, the mitochondrial outer membrane enzyme glycerol-3-phosphate acyltransferase esterifies an acyl-group to the sn-1 position of sn-glycerol 3-phosphate to form 1-acyl-sn-glycerol 3-phosphate (lysophosphatidic acid or LPA). The next three steps are localized to the endoplasmic reticulum membrane. The enzyme 1-acyl-sn-glycerol-3-phosphate acyltransferase converts LPA into phosphatidic acid (1,2-diacyl-sn-glycerol 3-phosphate) by esterifying an acyl-group to the sn-2 position of the glycerol backbone. Next, magnesium-dependent phosphatidate phosphatase catalyzes the conversion of phosphatidic acid into diacylglycerol. Last, the enzyme diacylglycerol O-acyltransferase synthesizes triacylglycerol from diacylglycerol and a fatty acyl-CoA.

## References
PMID 18238778, PMID 21873652, PMID 16214399, PMID 8944226, PMID 24549054, PMID 7772607, PMID 14702039, PMID 17974005